Squalene and cholesterol synthesis in Streptococcus equi subsp equi 4047
Subsystem of AGORA2 Streptococcus equi subsp equi 4047, a genome-scale metabolic model of Streptococcus equi subsp equi 4047, version 2.01. It holds 5 reactions and 5 genes.

- CoA + H+ + Hydroxymethylglutaryl-CoA <=> Acetoacetyl-CoA + Acetyl-CoA + H2O in the cytosol. Hydroxymethylglutaryl CoA synthase (EC 2.3.3.10), encoded by g.26915.CDS.1195.
- ATP + (R)-mevalonate => (R)-5-phosphonatomevalonate(3-) + ADP + H+ in the cytosol. Mevalonate Kinase (ATP) Cytosol, encoded by g.26915.CDS.1229.
- (R)-5-phosphonatomevalonate(3-) + ATP => (R)-5-Diphosphomevalonate + ADP in the cytosol. Phosphomevalonate Kinase, Cytosol, encoded by g.26915.CDS.1360.
- (R)-5-Diphosphomevalonate + ATP => ADP + CO2 + Isopentenyl diphosphate + phosphate in the cytosol. Diphosphomevalonate Decarboxylase, Cytosol, encoded by g.26915.CDS.1481.
- Isopentenyl diphosphate <=> Dimethylallyl diphosphate in the cytosol. Isopentenyl-Diphosphate D-Isomerase (EC 5.3.3.2), encoded by g.26915.CDS.1673.